Glyoxylate and dicarboxylate metabolism in an organism or community that the file does not name
Subsystem of BOFsensitivity_HTf1 (jdtibochab/sensitivityAnalysis), a genome-scale metabolic model of an organism or community that the file does not name. It holds 3 reactions and 2 genes.

1. Formate dehydrogenase (fdhCv), EC 1.2.1.2
   Formate + NAD+ ⇌ CO2 + NADH  (cytoplasm)
   Genes: maker_Scaffold_469-augustus-gene-0.44
   Note: No references. Subcellular localization prediction methods indicate that the reaction most likely takes place in the cytoplasm. Gene matches with C. variabilis and C. subellipsoidea was identified. Reaction from KEGG.

2. Glycerate dehydrogenase, chloroplast (glycltdhCv), EC 1.1.1.29
   Glyoxylate + H+ + NADH → Glycolate + NAD+  (chloroplast)
   Genes: maker_Scaffold_145-augustus-gene-0.53
   Note: Husic et al. measured levels of hydroxypyruvate reductase and glyoxylate reductase in C. vulgaris. Both [Husic 1987] and subcellular localization prediction methods indicate that the reaction most likely takes place in the chloroplast. Gene matches with C. variabilis, C. subellipsoidea, and C. reinhardtii was identified. Reactions from C. reinhardtii, but moved from cytoplasm to chloroplast.

3. Glycerate dehydrogenase, chloroplast (glydhhCv), EC 1.1.1.29
   H+ + NADH + hpyr → (R)-Glycerate + NAD+  (chloroplast)
   Genes: maker_Scaffold_145-augustus-gene-0.53
   Note: Husic et al. measured levels of hydroxypyruvate reductase and glyoxylate reductase in C. vulgaris. Both [Husic 1987] and subcellular localization prediction methods indicate that the reaction most likely takes place in the chloroplast. Gene matches with C. variabilis, C. subellipsoidea, and C. reinhardtii was identified. Reactions from C. reinhardtii, but moved from cytoplasm to chloroplast.

Genes: maker_Scaffold_469-augustus-gene-0.44, maker_Scaffold_145-augustus-gene-0.53